Pathway: Glycine, serine and threonine metabolism - Helicobacter pylori XZ274
KEGG pathway hey00260
Organism: Helicobacter pylori XZ274 (Prokaryotes > Bacteria > Campylobacterota > Helicobacter)
The steps and any description are KEGG's general ones. This genome's genes are matched to them by orthology.
Class: Metabolism > Amino acid metabolism

Threonine biosynthesis, aspartate => homoserine => threonine (module M00018, complete in this genome):
1) L-Aspartate => 4-Phospho-L-aspartate. ATP + L-Aspartate <=> ADP + 4-Phospho-L-aspartate (R00480, EC 2.7.2.4). Catalysed by aspartate kinase: MWE_1430.
2) 4-Phospho-L-aspartate => L-Aspartate 4-semialdehyde. L-Aspartate 4-semialdehyde + Orthophosphate + NADP+ <=> 4-Phospho-L-aspartate + NADPH + H+ (R02291, EC 1.2.1.11). Catalysed by aspartate-semialdehyde dehydrogenase: MWE_1385.
3) L-Aspartate 4-semialdehyde <=> L-Homoserine. L-Homoserine + NAD+ <=> L-Aspartate 4-semialdehyde + NADH + H+ (R01773, EC 1.1.1.3). Catalysed by homoserine dehydrogenase: MWE_0617. Alternatively: L-Homoserine + NADP+ <=> L-Aspartate 4-semialdehyde + NADPH + H+ (R01775, EC 1.1.1.3). Catalysed by homoserine dehydrogenase: MWE_0617.
4) L-Homoserine => O-Phospho-L-homoserine. ATP + L-Homoserine <=> ADP + O-Phospho-L-homoserine (R01771, EC 2.7.1.39). Catalysed by homoserine kinase: MWE_0479.
5) O-Phospho-L-homoserine => L-Threonine. O-Phospho-L-homoserine + H2O <=> L-Threonine + Orthophosphate (R01466, EC 4.2.3.1). Catalysed by threonine synthase: MWE_0176.

Serine biosynthesis, glycerate-3P => serine (module M00020, partly present):
1) 3-Phospho-D-glycerate <=> 3-Phosphonooxypyruvate. 3-Phospho-D-glycerate + NAD+ <=> 3-Phosphonooxypyruvate + NADH + H+ (R01513, EC 1.1.1.95). Catalysed by D-3-phosphoglycerate dehydrogenase / 2-oxoglutarate reductase: MWE_1230.
2) 3-Phosphonooxypyruvate <=> O-Phospho-L-serine. Reaction R04173. No gene is listed for this step.
3) O-Phospho-L-serine => L-Serine. O-Phospho-L-serine + H2O <=> L-Serine + Orthophosphate (R00582, EC 3.1.3.3). Catalysed by phosphoserine phosphatase: MWE_0856.

Further reactions:
  Glycine <=> L-Serine. 5,10-Methylenetetrahydrofolate + Glycine + H2O <=> Tetrahydrofolate + L-Serine (R00945, EC 2.1.2.1). Catalysed by glycine hydroxymethyltransferase: glyA (MWE_0257).
  L-Serine => Pyruvate. L-Serine <=> Pyruvate + Ammonia (R00220, EC 4.3.1.17). Catalysed by L-serine dehydratase: MWE_0199.
  L-Allothreonine => L-2-Amino-3-oxobutanoic acid. L-Allothreonine + NADP+ <=> L-2-Amino-3-oxobutanoic acid + NADPH + H+ (R10851, EC 1.1.1.381). Catalysed by 3-hydroxy acid dehydrogenase / malonic semialdehyde reductase: MWE_1277.
  L-Serine => Phosphatidylserine. CDP-diacylglycerol + L-Serine <=> CMP + Phosphatidylserine (R01800, EC 2.7.8.8). Catalysed by CDP-diacylglycerol---serine O-phosphatidyltransferase: MWE_0456.
  L-Serine => L-Tryptophan. L-Serine + Indoleglycerol phosphate <=> L-Tryptophan + D-Glyceraldehyde 3-phosphate + H2O (R02722, EC 4.2.1.20). Catalysed by tryptophan synthase alpha chain: trpA (MWE_1486); tryptophan synthase beta chain: MWE_1487.
  2-Phospho-D-glycerate <=> 3-Phospho-D-glycerate (R01518, EC 5.4.2.12). Catalysed by 2,3-bisphosphoglycerate-independent phosphoglycerate mutase: MWE_1142.

Modules complete in this genome:
  Threonine biosynthesis, aspartate => homoserine => threonine (M00018)
